TCA cycle V (2-oxoglutarate:ferredoxin oxidoreductase) in Edwardsiella tarda
Subsystem of Generated by homology with MetaCyc database (JunGeng/Microbiota-D3), a genome-scale metabolic model of Edwardsiella tarda. It holds 6 reactions and 6 genes.

1. fumarase;fumarate hydratase;fumarase C;fumarase A;fumarase B, EC 4.2.1.2
   (S)-malate <=> fumarate + H2O  (system)
   Genes: fumA or WP_005294022.1

2. succinyl-CoA synthetase (ADP-forming);succinate-CoA ligase;Succinyl-CoA ligase;succinyl-CoA ligase, EC 6.2.1.5
   ATP + CoA + succinate <=> ADP + phosphate + succinyl-CoA  (system)
   Genes: sucD

3. malate dehydrogenase;malate dehydrogenase (NAD-linked);malate dehydrogenase (NAD), EC 1.1.1.37
   (S)-malate + NAD+ <=> NADH + oxaloacetate + H+  (system)
   Genes: mdh

4. citrate synthase, EC 2.3.3.16, 2.3.3.1
   acetyl-CoA + oxaloacetate + H2O => citrate + CoA + H+  (system)
   Genes: K8O98_RS14205

5. citrate hydro-lyase;citrate dehydratase;citrate hydro-lyase (cis-aconitate-forming);aconitase;aconitate hydratase;Cytoplasmic aconitate hydratase
   citrate <=> cis-aconitate + H2O  (system)
   Genes: WP_071990262.1

6. D-threo-isocitrate hydro-lyase (cis-aconitate-forming);aconitate hydratase;aconitase
   cis-aconitate + H2O <=> D-threo-isocitrate  (system)
   Genes: WP_071990262.1

Genes: fumA, WP_005294022.1, K8O98_RS14205, WP_071990262.1, sucD, mdh